One subsystem of Oleispira_sp_MAG_02_testmultiplegenomes (TheMEMOLab/SalmonMicrobialGenomeAtlas_SMGA), a genome-scale metabolic model of an organism or community that the file does not name: 26 reactions and 10 genes.
The model file names no subsystems; reactions are grouped by the subsystem or pathway that their identifiers have in BiGG, VMH, KEGG or MetaCyc, so a group may be only a fragment of its pathway.

1. Acetyl CoA carbon dioxide ligase ADP forming, EC 6.4.1.2
   ATP + Bicarbonate + Acetyl-CoA -> H+ + ADP + Phosphate + Malonyl CoA  (cytosol)
   Genes: (Oleispira_sp._MAG_02__testmultiplegenomes.RAST.CDS.781 or Oleispira_sp._MAG_02__testmultiplegenomes.RAST.CDS.383) or (Oleispira_sp._MAG_02__testmultiplegenomes.RAST.CDS.781 or Oleispira_sp._MAG_02__testmultiplegenomes.RAST.CDS.383)

2. Malonyl CoA acyl carrier protein S malonyltransferase, EC 2.3.1.39, 2.3.1.85, 2.3.1.86
   H+ + Malonyl CoA + ACP <-> CoA + Malonyl-[acyl-carrier protein]  (cytosol)
   Genes: Oleispira_sp._MAG_02__testmultiplegenomes.RAST.CDS.49

3. Octanoyl acyl carrier protein malonyl acyl carrier protein C acyltransferase decarboxylating, EC 2.3.1.179, 2.3.1.180, 2.3.1.41
   Octanoyl-ACP (n-C8:0ACP) + Malonyl-[acyl-carrier protein] -> CO2 + 3 Oxodecanoyl acyl carrier protein + ACP  (cytosol)
   Genes: Oleispira_sp._MAG_02__testmultiplegenomes.RAST.CDS.268 or Oleispira_sp._MAG_02__testmultiplegenomes.RAST.CDS.50

4. 3R 3 Hydroxydecanoyl acyl carrier protein NADP plus oxidoreductase, EC 1.1.1.100, 2.3.1.85, 2.3.1.86
   NADP+ + 3R 3 Hydroxydecanoyl acyl carrier protein <-> H+ + NADPH + 3 Oxodecanoyl acyl carrier protein  (cytosol)
   Genes: Oleispira_sp._MAG_02__testmultiplegenomes.RAST.CDS.48 or Oleispira_sp._MAG_02__testmultiplegenomes.RAST.CDS.1837

5. acetyl CoA acyl carrier protein S acetyltransferase, EC 2.3.1.179, 2.3.1.180, 2.3.1.38
   Acetyl-CoA + ACP <-> CoA + Acetyl-ACP  (cytosol)
   Genes: Oleispira_sp._MAG_02__testmultiplegenomes.RAST.CDS.49

6. Acyl acyl carrier protein malonyl acyl carrier protein C acyltransferase decarboxylating, EC 2.3.1.179, 2.3.1.180, 2.3.1.41
   Malonyl-[acyl-carrier protein] + Acetyl-ACP -> CO2 + Acetoacetyl-ACP + ACP  (cytosol)
   Genes: Oleispira_sp._MAG_02__testmultiplegenomes.RAST.CDS.50 or Oleispira_sp._MAG_02__testmultiplegenomes.RAST.CDS.268

7. 3R 3 Hydroxybutanoyl acyl carrier protein NADP plus oxidoreductase, EC 1.1.1.100, 2.3.1.85, 2.3.1.86
   NADP+ + 3R 3 Hydroxybutanoyl acyl carrier protein <-> NADPH + Acetoacetyl-ACP  (cytosol)
   Genes: Oleispira_sp._MAG_02__testmultiplegenomes.RAST.CDS.48 or Oleispira_sp._MAG_02__testmultiplegenomes.RAST.CDS.1837

8. Tetradecanoyl acyl carrier protein malonyl acyl carrier protein C acyltransferase decarboxylating, EC 2.3.1.179, 2.3.1.180, 2.3.1.41
   Myristoyl-ACP (n-C14:0ACP) + Malonyl-[acyl-carrier protein] -> CO2 + 3 Oxohexadecanoyl acp + ACP  (cytosol)
   Genes: Oleispira_sp._MAG_02__testmultiplegenomes.RAST.CDS.268 or Oleispira_sp._MAG_02__testmultiplegenomes.RAST.CDS.50

9. 3R 3 Hydroxypalmitoyl acyl carrier protein NADP plus oxidoreductase, EC 1.1.1.100, 2.3.1.85, 2.3.1.86
   NADP+ + 3R 3 Hydroxypalmitoyl acyl carrier protein <-> NADPH + 3 Oxohexadecanoyl acp  (cytosol)
   Genes: Oleispira_sp._MAG_02__testmultiplegenomes.RAST.CDS.48 or Oleispira_sp._MAG_02__testmultiplegenomes.RAST.CDS.1837

10. dodecanoyl acyl carrier protein malonyl acyl carrier protein C acyltransferase decarboxylating, EC 2.3.1.179, 2.3.1.180, 2.3.1.41
   Dodecanoyl-ACP (n-C12:0ACP) + Malonyl-[acyl-carrier protein] -> CO2 + 3 Oxotetradecanoyl acyl carrier protein + ACP  (cytosol)
   Genes: Oleispira_sp._MAG_02__testmultiplegenomes.RAST.CDS.268 or Oleispira_sp._MAG_02__testmultiplegenomes.RAST.CDS.50

11. 3R 3 Hydroxytetradecanoyl acyl carrier protein NADP plus oxidoreductase, EC 1.1.1.100, 2.3.1.85, 2.3.1.86
   NADP+ + (R)-3-Hydroxytetradecanoyl-[acyl-carrier protein] <-> NADPH + 3 Oxotetradecanoyl acyl carrier protein  (cytosol)
   Genes: Oleispira_sp._MAG_02__testmultiplegenomes.RAST.CDS.48 or Oleispira_sp._MAG_02__testmultiplegenomes.RAST.CDS.1837

12. butyryl acyl carrier protein malonyl acyl carrier protein C acyltransferase decarboxylating, EC 2.3.1.179, 2.3.1.180, 2.3.1.41
   Butyryl-ACP (n-C4:0ACP) + Malonyl-[acyl-carrier protein] -> CO2 + 3 Oxohexanoyl acyl carrier protein + ACP  (cytosol)
   Genes: Oleispira_sp._MAG_02__testmultiplegenomes.RAST.CDS.50 or Oleispira_sp._MAG_02__testmultiplegenomes.RAST.CDS.268

13. 3R 3 Hydroxyhexanoyl acyl carrier protein NADP plus oxidoreductase, EC 1.1.1.100, 2.3.1.85, 2.3.1.86
   NADP+ + 3 Hydroxyhexanoyl acp <-> NADPH + 3 Oxohexanoyl acyl carrier protein  (cytosol)
   Genes: Oleispira_sp._MAG_02__testmultiplegenomes.RAST.CDS.48 or Oleispira_sp._MAG_02__testmultiplegenomes.RAST.CDS.1837

14. Decanoyl acyl carrier protein malonyl acyl carrier protein C acyltransferase decarboxylating, EC 2.3.1.179, 2.3.1.180, 2.3.1.41
   Decanoyl-ACP (n-C10:0ACP) + Malonyl-[acyl-carrier protein] -> CO2 + 3 Oxododecanoyl acyl carrier protein + ACP  (cytosol)
   Genes: Oleispira_sp._MAG_02__testmultiplegenomes.RAST.CDS.50 or Oleispira_sp._MAG_02__testmultiplegenomes.RAST.CDS.268

15. 3R 3 Hydroxydodecanoyl acyl carrier protein NADP plus oxidoreductase, EC 1.1.1.100, 2.3.1.85, 2.3.1.86
   NADP+ + 3 Hydroxydodecanoyl acyl carrier protein <-> NADPH + 3 Oxododecanoyl acyl carrier protein  (cytosol)
   Genes: Oleispira_sp._MAG_02__testmultiplegenomes.RAST.CDS.48 or Oleispira_sp._MAG_02__testmultiplegenomes.RAST.CDS.1837

16. hexanoyl acyl carrier protein malonyl acyl carrier protein C acyltransferase decarboxylating, EC 2.3.1.179, 2.3.1.180, 2.3.1.41
   H+ + Hexanoyl-ACP (n-C6:0ACP) + Malonyl-[acyl-carrier protein] -> CO2 + 3 Oxooctanoyl acyl carrier protein + ACP  (cytosol)
   Genes: Oleispira_sp._MAG_02__testmultiplegenomes.RAST.CDS.268 or Oleispira_sp._MAG_02__testmultiplegenomes.RAST.CDS.50

17. 3R 3 Hydroxyoctanoyl acyl carrier protein NADP plus oxidoreductase, EC 1.1.1.100, 2.3.1.85, 2.3.1.86
   NADP+ + 3 Hydroxyoctanoyl acyl carrier protein <-> H+ + NADPH + 3 Oxooctanoyl acyl carrier protein  (cytosol)
   Genes: Oleispira_sp._MAG_02__testmultiplegenomes.RAST.CDS.48 or Oleispira_sp._MAG_02__testmultiplegenomes.RAST.CDS.1837

18. FabH, EC 2.3.1.180
   Acetyl-CoA + Malonyl-[acyl-carrier protein] -> CO2 + CoA + Acetoacetyl-ACP  (cytosol)
   Genes: Oleispira_sp._MAG_02__testmultiplegenomes.RAST.CDS.2234

19. Palmitate CoA ligase AMP forming, EC 6.2.1.3
   ATP + CoA + Hexadecanoate (n-C16:0) -> H+ + Diphosphate + AMP + Palmitoyl-CoA (n-C16:0CoA)  (cytosol)
   Genes: Oleispira_sp._MAG_02__testmultiplegenomes.RAST.CDS.1120

20. Butyryl acyl carrier protein malonyl CoA C acyltransferasedecarboxylating oxoacyl and enoyl reducing, EC 1.3.1.9, 2.3.1.86
   2 H+ + NADH + But-2-enoyl-[acyl-carrier protein] -> NAD+ + Butyryl-ACP (n-C4:0ACP)  (cytosol)
   Genes: Oleispira_sp._MAG_02__testmultiplegenomes.RAST.CDS.2550

21. Tetradecanoyl acyl carrier protein malonyl CoA C acyltransferasedecarboxylating oxoacyl and enoyl reducing, EC 1.3.1.9, 2.3.1.86
   2 H+ + NADH + Trans-Tetradec-2-enoyl-[acyl-carrier protein] -> NAD+ + Myristoyl-ACP (n-C14:0ACP)  (cytosol)
   Genes: Oleispira_sp._MAG_02__testmultiplegenomes.RAST.CDS.2550

22. Dodecanoyl acyl carrier protein malonyl CoA C acyltransferasedecarboxylating oxoacyl and enoyl reducing, EC 1.3.1.9, 2.3.1.86
   2 H+ + NADH + Trans Dodec 2 enoyl acyl carrier protein -> NAD+ + Dodecanoyl-ACP (n-C12:0ACP)  (cytosol)
   Genes: Oleispira_sp._MAG_02__testmultiplegenomes.RAST.CDS.2550

23. Octanoyl acyl carrier protein malonyl CoA C acyltransferasedecarboxylating oxoacyl and enoyl reducing, EC 1.3.1.9, 2.3.1.86
   H+ + NADH + Trans Oct 2 enoyl acp -> NAD+ + Octanoyl-ACP (n-C8:0ACP)  (cytosol)
   Genes: Oleispira_sp._MAG_02__testmultiplegenomes.RAST.CDS.2550

24. Hexanoyl acyl carrier protein malonyl CoA C acyltransferasedecarboxylating oxoacyl and enoyl reducing, EC 1.3.1.9, 2.3.1.86
   H+ + NADH + Trans Hex 2 enoyl acp -> NAD+ + Hexanoyl-ACP (n-C6:0ACP)  (cytosol)
   Genes: Oleispira_sp._MAG_02__testmultiplegenomes.RAST.CDS.2550

25. Decanoyl acyl carrier protein malonyl CoA C acyltransferasedecarboxylating oxoacyl and enoyl reducing, EC 1.3.1.9, 2.3.1.86
   2 H+ + NADH + Trans Dec 2 enoyl acyl carrier protein -> NAD+ + Decanoyl-ACP (n-C10:0ACP)  (cytosol)
   Genes: Oleispira_sp._MAG_02__testmultiplegenomes.RAST.CDS.2550

26. Hexadecanoyl acyl carrier protein malonyl CoA C acyltransferasedecarboxylating oxoacyl and enoyl reducing, EC 1.3.1.9, 2.3.1.86
   H+ + NADH + Trans-Hexadec-2-enoyl-[acyl-carrier protein] -> NAD+ + Palmitoyl-ACP (n-C16:0ACP)  (cytosol)
   Genes: Oleispira_sp._MAG_02__testmultiplegenomes.RAST.CDS.2550

Genes: Oleispira_sp._MAG_02__testmultiplegenomes.RAST.CDS.781, Oleispira_sp._MAG_02__testmultiplegenomes.RAST.CDS.383, Oleispira_sp._MAG_02__testmultiplegenomes.RAST.CDS.1120, Oleispira_sp._MAG_02__testmultiplegenomes.RAST.CDS.2550, Oleispira_sp._MAG_02__testmultiplegenomes.RAST.CDS.48, Oleispira_sp._MAG_02__testmultiplegenomes.RAST.CDS.1837, Oleispira_sp._MAG_02__testmultiplegenomes.RAST.CDS.268, Oleispira_sp._MAG_02__testmultiplegenomes.RAST.CDS.50, Oleispira_sp._MAG_02__testmultiplegenomes.RAST.CDS.49, Oleispira_sp._MAG_02__testmultiplegenomes.RAST.CDS.2234

Subsystem: Fatty acid biosynthesis